Nucleotide salvage pathway in Streptococcus agalactiae GB00888
Subsystem of AGORA2 Streptococcus agalactiae GB00888, a genome-scale metabolic model of Streptococcus agalactiae GB00888, version 2.01. It holds 4 reactions and 8 genes.

- Adenine + 5-Phospho-alpha-D-ribose 1-diphosphate => AMP + Diphosphate in the cytosol. Adenine Phosphoribosyltransferase (EC 2.4.2.7, 2.4.2.8), encoded by SAG0346_RS113500 or QOR44_RS06015 [WP_000365343.1].
- Guanine + 5-Phospho-alpha-D-ribose 1-diphosphate => GMP + Diphosphate in the cytosol. Guanine Phosphoribosyltransferase (EC 2.4.2.22, 2.4.2.7, 2.4.2.8), encoded by SAG0346_RS118670 or hpt [WP_000892188.1].
- Hypoxanthine + 5-Phospho-alpha-D-ribose 1-diphosphate => IMP + Diphosphate in the cytosol. Hypoxanthine Phosphoribosyltransferase (Hypoxanthine) (EC 2.4.2.8), encoded by hpt [WP_000892188.1] or SAG0346_RS118670.
- 5-Phospho-alpha-D-ribose 1-diphosphate + uracil => Diphosphate + UMP in the cytosol. uracil phosphoribosyltransferase (EC 2.4.2.9), encoded by SAG0346_RS119985 and (SAG0346_RS119985 or upp [WP_000514490.1] or SAG0346_RS114370 or QOR44_RS02145 [WP_000156042.1]).

Genes: SAG0346_RS113500, QOR44_RS06015, SAG0346_RS118670, hpt, SAG0346_RS119985, upp, SAG0346_RS114370, QOR44_RS02145